alkane biosynthesis I in an organism or community that the file does not name
Subsystem of GCA_013009555.1 (dienerlab/2026_strain_course), a genome-scale metabolic model of an organism or community that the file does not name. It holds 4 reactions and 1 gene.

1. myristate-[acyl-carrier-protein] ligase, EC 6.2.1.20
   ATP + ACP + Myristic acid => H+ + AMP + PPi + Myristoyl-ACP  (cytosol)
   Genes: CP046176_1_345
   MetaNetX MNXR117985

2. laurate-[acyl-carrier-protein] ligase, EC 6.2.1.20
   ATP + ACP + ddca => H+ + AMP + PPi + Dodecanoyl-ACP  (cytosol)
   Genes: CP046176_1_345
   MetaNetX MNXR117984

3. acyl-[acyl-carrier-protein] synthetase  (n-C10:0), EC 6.2.1.20
   ATP + ACP + Decanoate => H+ + AMP + PPi + Decanoyl-ACP  (cytosol)
   Genes: CP046176_1_345

4. acyl-[acyl-carrier-protein] synthetase  (n-C8:0), EC 6.2.1.20
   ATP + ACP + octanoate => H+ + AMP + PPi + Octanoyl-ACP  (cytosol)
   Genes: CP046176_1_345
   MetaNetX MNXR121825